One subsystem of Lactobacillus sp. HMSC08B12 (Tjmoutinho/Lactobacillus), a genome-scale metabolic model of Lactobacillus sp. HMSC08B12: 3 reactions and 2 genes.
The model file names no subsystems; reactions are grouped by the subsystem or pathway that their identifiers have in BiGG, VMH, KEGG or MetaCyc, so a group may be only a fragment of its pathway.

reaction | equation | compartment | EC | gene rule | PMID
4-Carboxymuconolactone carboxy-lyase | H+ + 4-Carboxymuconolactone => CO2 + 3-oxoadipate-enol-lactone | cytosol | 4.1.1.44 | 1581136_._3_._peg_._416 | -
4-oxalocrotonate tautomerase | 2-Hydroxymuconate => 4-Oxalocrotonate | cytosol | 5.3.2.-, 5.3.2.6 | 1581136_._3_._peg_._58 | -
4-hydroxybenzoate,NADH:oxygen oxidoreductase (1-hydroxylating, decarboxylating) | H2O + NAD + CO2 + Quinol => NADH + O2 + 2 H+ + 4-Hydroxybenzoate | cytosol | 1.14.13.64 | - | -

Genes: 1581136_._3_._peg_._416, 1581136_._3_._peg_._58

Subsystem: Benzoate degradation